yeast_model (ImNotaGit/MTA): Sterol Metabolism
Organism: Saccharomyces cerevisiae S288C
49 reactions and 32 genes.

1. C s24 sterol reductase  endoplamic reticular (C24STRer), EC 1.3.1.71
   Ergosta-5-7-22-24-28-tetraen-3beta-ol + H + Nicotinamide-adenine-dinucleotide-phosphate--reduced -> Ergosterol + Nicotinamide-adenine-dinucleotide-phosphate  (endoplasmic reticulum)
   Genes: ERG4 [YGL012W]

2. Episterol ester hydrolase  yeast specific  extracellular (EPISTESTH_SCe)
   0.01 episterol-ester-yeast-specific + H2O -> 0.01 episterol + H + 0.02 Hexadecanoate-n-C160 + 0.655 Hexadecenoate-n-C161 + 0.01 hexacosanoate-n-C260 + 0.03 octadecanoate-n-C180 + 0.27 octadecenoate-n-C181 + 0.015 tetradecanoate-n-C140  (extracellular space)
   Genes: YEH2 [YLR020C]

3. Ergosterol ester hydrolase  yeast specific  extracellular (ERGSTESTH_SCe)
   0.01 ergosterol-ester-yeast-specific + H2O -> 0.01 Ergosterol + H + 0.02 Hexadecanoate-n-C160 + 0.655 Hexadecenoate-n-C161 + 0.01 hexacosanoate-n-C260 + 0.03 octadecanoate-n-C180 + 0.27 octadecenoate-n-C181 + 0.015 tetradecanoate-n-C140  (extracellular space)
   Genes: YEH2 [YLR020C]

4. Fecosterol ester hydrolase  yeast specific  extracellular (FECOSTESTH_SCe)
   0.01 fecosterol-ester-yeast-specific + H2O -> 0.01 fecosterol + H + 0.02 Hexadecanoate-n-C160 + 0.655 Hexadecenoate-n-C161 + 0.01 hexacosanoate-n-C260 + 0.03 octadecanoate-n-C180 + 0.27 octadecenoate-n-C181 + 0.015 tetradecanoate-n-C140  (extracellular space)
   Genes: YEH2 [YLR020C]

5. Hydroxymethylglutaryl CoA synthase  mitochondrial (HMGCOASm), EC 2.3.3.10
   Coenzyme-A + H + Hydroxymethylglutaryl-CoA <-> Acetoacetyl-CoA + Acetyl-CoA + H2O  (mitochondrion)
   Genes: ERG13 [YML126C]

6. Lanosterol ester hydrolase  yeast specific  extracellular (LANOSTESTH_SCe)
   H2O + 0.01 lanosterol-ester-yeast-specific -> H + 0.02 Hexadecanoate-n-C160 + 0.655 Hexadecenoate-n-C161 + 0.01 hexacosanoate-n-C260 + 0.01 Lanosterol + 0.03 octadecanoate-n-C180 + 0.27 octadecenoate-n-C181 + 0.015 tetradecanoate-n-C140  (extracellular space)
   Genes: YEH2 [YLR020C]

7. Lanosterol synthase (LNSTLS), EC 5.4.99.7
   S-Squalene-2-3-epoxide -> Lanosterol  (cytosol)
   Genes: ERG7 [YHR072W]

8. Acyl CoAlanosterol acyltransferase  yeast specific (LANOSTAT_SC)
   0.655 Hexadecenoyl-CoA-n-C161CoA + 0.01 Hexacosanoyl-CoA-n-C260CoA + 0.01 Lanosterol + 0.27 Octadecenoyl-CoA-n-C181CoA + 0.02 Palmitoyl-CoA-n-C160CoA + 0.03 Stearoyl-CoA-n-C180CoA + 0.015 Tetradecanoyl-CoA-n-C140CoA -> Coenzyme-A + 0.01 lanosterol-ester-yeast-specific  (cytosol)
   Genes: ARE1 [YCR048W]

9. Hydroxymethylglutaryl CoA reductase (HMGCOAR), EC 1.1.1.34
   Coenzyme-A + R-Mevalonate + 2 Nicotinamide-adenine-dinucleotide-phosphate <-> 2 H + Hydroxymethylglutaryl-CoA + 2 Nicotinamide-adenine-dinucleotide-phosphate--reduced  (cytosol)
   Genes: HMG2 [YLR450W] or HMG1 [YML075C]

10. Hydroxymethylglutaryl CoA synthase (HMGCOAS), EC 2.3.3.10
   Coenzyme-A + H + Hydroxymethylglutaryl-CoA <-> Acetoacetyl-CoA + Acetyl-CoA + H2O  (cytosol)
   Genes: ERG13 [YML126C]

11. C 14 sterol reductase (C14STR)
   4-4-dimethylcholesta-8-14-24-trienol + H + Nicotinamide-adenine-dinucleotide-phosphate--reduced -> 4-4-dimethylzymosterol + Nicotinamide-adenine-dinucleotide-phosphate  (cytosol)
   Genes: ERG24 [YNL280C]

12. C 4 sterol methyl oxidase  4 4 dimethylzymosterol (C4STMO1)
   4-4-dimethylzymosterol + 3 H + 3 Nicotinamide-adenine-dinucleotide-phosphate--reduced + 3 O2 -> 4-Methylzymosterol-intermediate-1 + 4 H2O + 3 Nicotinamide-adenine-dinucleotide-phosphate  (cytosol)
   Genes: ERG25 [YGR060W]

13. C 3 sterol dehydrogenase  4 methylzymosterol (C3STDH1), EC 5.3.3.1
   4-Methylzymosterol-intermediate-1 + Nicotinamide-adenine-dinucleotide -> 4-Methylzymosterol-intermediate-2 + CO2 + H + Nicotinamide-adenine-dinucleotide--reduced  (cytosol)
   Genes: ERG26 [YGL001C]

14. C 3 sterol keto reductase  4 methylzymosterol (C3STKR1), EC 1.1.1.270
   4-Methylzymosterol-intermediate-2 + H + Nicotinamide-adenine-dinucleotide-phosphate--reduced -> 4-methylzymosterol + Nicotinamide-adenine-dinucleotide-phosphate  (cytosol)
   Genes: ERG27 [YLR100W]

15. C 4 sterol methyl oxidase  4 methylzymosterol (C4STMO2)
   4-methylzymosterol + 3 H + 3 Nicotinamide-adenine-dinucleotide-phosphate--reduced + 3 O2 -> 4 H2O + 3 Nicotinamide-adenine-dinucleotide-phosphate + zymosterol-intermediate-1  (cytosol)
   Genes: ERG25 [YGR060W]

16. C 3 sterol dehydrogenase  zymosterol (C3STDH2), EC 5.3.3.1
   Nicotinamide-adenine-dinucleotide + zymosterol-intermediate-1 -> CO2 + H + Nicotinamide-adenine-dinucleotide--reduced + zymosterol-intermediate-2  (cytosol)
   Genes: ERG26 [YGL001C]

17. C 22 sterol desaturase  NAD (C22STDSx)
   ergosta-5-7-24-28-trienol + H + Nicotinamide-adenine-dinucleotide--reduced + O2 -> Ergosta-5-7-22-24-28-tetraen-3beta-ol + 2 H2O + Nicotinamide-adenine-dinucleotide  (cytosol)
   Genes: (CBR1 [YIL043C] and CYB5 [YNL111C] and ERG5 [YMR015C]) or (CYB5 [YNL111C] and ERG5 [YMR015C] and MCR1 [YKL150W])

18. Cytochrome P450 lanosterol 14 alpha demethylase  NAD (LNS14DMx)
   2 H + Lanosterol + 3 Nicotinamide-adenine-dinucleotide--reduced + 3 O2 -> 4-4-dimethylcholesta-8-14-24-trienol + Formate + 4 H2O + 3 Nicotinamide-adenine-dinucleotide  (cytosol)
   Genes: (CYB5 [YNL111C] and ERG11 [YHR007C] and MCR1 [YKL150W]) or (CBR1 [YIL043C] and CYB5 [YNL111C] and ERG11 [YHR007C])

19. C 3 sterol keto reductase  zymosterol (C3STKR2)
   H + Nicotinamide-adenine-dinucleotide-phosphate--reduced + zymosterol-intermediate-2 -> Nicotinamide-adenine-dinucleotide-phosphate + zymosterol  (cytosol)
   Genes: ERG27 [YLR100W]

20. Cholestenol delta isomerase  lumped reaction (CHLSTI), EC 5.3.3.5
   S-Adenosyl-L-methionine + O2 + zymosterol -> S-Adenosyl-L-homocysteine + Ergosta-5-7-22-24-28-tetraen-3beta-ol + 2 H2O + H  (cytosol)

21. S adenosyl methionine delta 24 sterol c methyltransferase (SAM24MT), EC 2.1.1.41
   S-Adenosyl-L-methionine + zymosterol -> S-Adenosyl-L-homocysteine + fecosterol + H  (cytosol)
   Genes: ERG6 [YML008C]

22. C 8 sterol isomerase (C8STI)
   fecosterol -> episterol  (cytosol)
   Genes: ERG2 [YMR202W]

23. C 5 sterol desaturase (C5STDS)
   episterol + H + Nicotinamide-adenine-dinucleotide-phosphate--reduced + O2 -> ergosta-5-7-24-28-trienol + 2 H2O + Nicotinamide-adenine-dinucleotide-phosphate  (cytosol)
   Genes: ERG3 [YLR056W]

24. C 22 sterol desaturase  NADP (C22STDS)
   ergosta-5-7-24-28-trienol + H + Nicotinamide-adenine-dinucleotide-phosphate--reduced + O2 -> Ergosta-5-7-22-24-28-tetraen-3beta-ol + 2 H2O + Nicotinamide-adenine-dinucleotide-phosphate  (cytosol)
   Genes: ERG5 [YMR015C] and NCP1 [YHR042W]

25. Acyl CoAepisterol acyltransferase  yeast specific (EPISTAT_SC)
   0.01 episterol + 0.655 Hexadecenoyl-CoA-n-C161CoA + 0.01 Hexacosanoyl-CoA-n-C260CoA + 0.27 Octadecenoyl-CoA-n-C181CoA + 0.02 Palmitoyl-CoA-n-C160CoA + 0.03 Stearoyl-CoA-n-C180CoA + 0.015 Tetradecanoyl-CoA-n-C140CoA -> Coenzyme-A + 0.01 episterol-ester-yeast-specific  (cytosol)
   Genes: ARE1 [YCR048W]

26. Episterol ester hydrolase  yeast specific (EPISTESTH_SC)
   0.01 episterol-ester-yeast-specific + H2O -> 0.01 episterol + H + 0.02 Hexadecanoate-n-C160 + 0.655 Hexadecenoate-n-C161 + 0.01 hexacosanoate-n-C260 + 0.03 octadecanoate-n-C180 + 0.27 octadecenoate-n-C181 + 0.015 tetradecanoate-n-C140  (cytosol)
   Genes: YEH1 [YLL012W] or TGL1 [YKL140W]

27. Acyl CoAfecosterol acyltransferase  yeast specific (FECOSTAT_SC)
   0.01 fecosterol + 0.655 Hexadecenoyl-CoA-n-C161CoA + 0.01 Hexacosanoyl-CoA-n-C260CoA + 0.27 Octadecenoyl-CoA-n-C181CoA + 0.02 Palmitoyl-CoA-n-C160CoA + 0.03 Stearoyl-CoA-n-C180CoA + 0.015 Tetradecanoyl-CoA-n-C140CoA -> Coenzyme-A + 0.01 fecosterol-ester-yeast-specific  (cytosol)
   Genes: ARE1 [YCR048W]

28. Fecosterol ester hydrolase  yeast specific (FECOSTESTH_SC)
   0.01 fecosterol-ester-yeast-specific + H2O -> 0.01 fecosterol + H + 0.02 Hexadecanoate-n-C160 + 0.655 Hexadecenoate-n-C161 + 0.01 hexacosanoate-n-C260 + 0.03 octadecanoate-n-C180 + 0.27 octadecenoate-n-C181 + 0.015 tetradecanoate-n-C140  (cytosol)
   Genes: TGL1 [YKL140W] or YEH1 [YLL012W]

29. Acyl CoAzymosterol acyltransferase  yeast specific (ZYMSTAT_SC)
   0.655 Hexadecenoyl-CoA-n-C161CoA + 0.01 Hexacosanoyl-CoA-n-C260CoA + 0.27 Octadecenoyl-CoA-n-C181CoA + 0.02 Palmitoyl-CoA-n-C160CoA + 0.03 Stearoyl-CoA-n-C180CoA + 0.015 Tetradecanoyl-CoA-n-C140CoA + 0.01 zymosterol -> Coenzyme-A + 0.01 zymosterol-ester-yeast-specific  (cytosol)
   Genes: ARE1 [YCR048W]

30. Zymosterol ester hydrolase  yeast specific (ZYMSTESTH_SC)
   H2O + 0.01 zymosterol-ester-yeast-specific -> H + 0.02 Hexadecanoate-n-C160 + 0.655 Hexadecenoate-n-C161 + 0.01 hexacosanoate-n-C260 + 0.03 octadecanoate-n-C180 + 0.27 octadecenoate-n-C181 + 0.015 tetradecanoate-n-C140 + 0.01 zymosterol  (cytosol)
   Genes: TGL1 [YKL140W] or YEH1 [YLL012W]

31. Cytochrome P450 lanosterol 14 alpha demethylase  NADP (LNS14DM)
   2 H + Lanosterol + 3 Nicotinamide-adenine-dinucleotide-phosphate--reduced + 3 O2 -> 4-4-dimethylcholesta-8-14-24-trienol + Formate + 4 H2O + 3 Nicotinamide-adenine-dinucleotide-phosphate  (cytosol)
   Genes: ERG11 [YHR007C] and NCP1 [YHR042W]

32. Squalene synthase (SQLS), EC 2.5.1.21
   2 Farnesyl-diphosphate + H + Nicotinamide-adenine-dinucleotide-phosphate--reduced -> Nicotinamide-adenine-dinucleotide-phosphate + 2 Diphosphate + Squalene  (cytosol)
   Genes: ERG9 [YHR190W]

33. Lanosterol ester hydrolase  yeast specific (LANOSTESTH_SC)
   H2O + 0.01 lanosterol-ester-yeast-specific -> H + 0.02 Hexadecanoate-n-C160 + 0.655 Hexadecenoate-n-C161 + 0.01 hexacosanoate-n-C260 + 0.01 Lanosterol + 0.03 octadecanoate-n-C180 + 0.27 octadecenoate-n-C181 + 0.015 tetradecanoate-n-C140  (cytosol)
   Genes: TGL1 [YKL140W] or YEH1 [YLL012W]

34. Mevalonate kinase  atp (MEVK1), EC 2.7.1.36
   ATP + R-Mevalonate -> R-5-Phosphomevalonate + ADP + H  (cytosol)
   Genes: ERG12 [YMR208W]

35. Phosphomevalonate kinase (PMEVK), EC 2.7.4.2
   R-5-Phosphomevalonate + ATP -> R-5-Diphosphomevalonate + ADP  (cytosol)
   Genes: ERG8 [YMR220W]

36. Diphosphomevalonate decarboxylase (DPMVD), EC 4.1.1.33
   R-5-Diphosphomevalonate + ATP -> ADP + CO2 + Isopentenyl-diphosphate + Phosphate  (cytosol)
   Genes: MVD1 [YNR043W]

37. Dimethylallyltranstransferase (DMATT), EC 2.5.1.1
   Dimethylallyl-diphosphate + Isopentenyl-diphosphate -> Geranyl-diphosphate + Diphosphate  (cytosol)
   Genes: ERG20 [YJL167W]

38. Geranyltranstransferase (GRTT), EC 2.5.1.10
   Geranyl-diphosphate + Isopentenyl-diphosphate -> Farnesyl-diphosphate + Diphosphate  (cytosol)
   Genes: ERG20 [YJL167W]

39. Farnesyltranstransferase (FRTT), EC 2.5.1.29
   Farnesyl-diphosphate + Isopentenyl-diphosphate -> Geranylgeranyl-diphosphate + Diphosphate  (cytosol)
   Genes: BTS1 [YPL069C]

40. Isopentenyl-diphosphate D-isomerase (IPDDI), EC 5.3.3.2
   Isopentenyl-diphosphate <-> Dimethylallyl-diphosphate  (cytosol)
   Genes: IDI1 [YPL117C]

41. Mevalonate kinase  ctp (MEVK2), EC 2.7.1.36
   CTP + R-Mevalonate -> R-5-Phosphomevalonate + CDP + H  (cytosol)
   Genes: ERG12 [YMR208W]

42. Mevalonate kinase  gtp (MEVK3), EC 2.7.1.36
   GTP + R-Mevalonate -> R-5-Phosphomevalonate + GDP + H  (cytosol)
   Genes: ERG12 [YMR208W]

43. Mevalonate kinase  utp (MEVK4), EC 2.7.1.36
   R-Mevalonate + UTP -> R-5-Phosphomevalonate + H + UDP  (cytosol)
   Genes: ERG12 [YMR208W]

44. Squalene epoxidase  endoplasmic reticular  NADP (SQLEr), EC 1.14.13.132, 1.14.14.17, 1.14.99.7
   H + Nicotinamide-adenine-dinucleotide-phosphate--reduced + O2 + Squalene -> S-Squalene-2-3-epoxide + H2O + Nicotinamide-adenine-dinucleotide-phosphate  (endoplasmic reticulum)
   Genes: ERG1 [YGR175C] and NCP1 [YHR042W]

45. Squalene epoxidase  endoplasmic reticular  NAD (SQLErx)
   H + Nicotinamide-adenine-dinucleotide--reduced + O2 + Squalene -> S-Squalene-2-3-epoxide + H2O + Nicotinamide-adenine-dinucleotide  (endoplasmic reticulum)
   Genes: (CBR1 [YIL043C] and CYB5 [YNL111C] and ERG1 [YGR175C]) or (CYB5 [YNL111C] and ERG1 [YGR175C] and MCR1 [YKL150W])

46. Zymosterol ester hydrolase  yeast specific  extracellular (ZYMSTESTH_SCe)
   H2O + 0.01 zymosterol-ester-yeast-specific -> H + 0.02 Hexadecanoate-n-C160 + 0.655 Hexadecenoate-n-C161 + 0.01 hexacosanoate-n-C260 + 0.03 octadecanoate-n-C180 + 0.27 octadecenoate-n-C181 + 0.015 tetradecanoate-n-C140 + 0.01 zymosterol  (extracellular space)
   Genes: YEH2 [YLR020C]

47. Acyl CoAergosterol acyltransferase  yeast specific (ERGSTAT_SC)
   0.01 Ergosterol + 0.655 Hexadecenoyl-CoA-n-C161CoA + 0.01 Hexacosanoyl-CoA-n-C260CoA + 0.27 Octadecenoyl-CoA-n-C181CoA + 0.02 Palmitoyl-CoA-n-C160CoA + 0.03 Stearoyl-CoA-n-C180CoA + 0.015 Tetradecanoyl-CoA-n-C140CoA -> Coenzyme-A + 0.01 ergosterol-ester-yeast-specific  (cytosol)
   Genes: ARE1 [YCR048W] or ARE2 [YNR019W]

48. Ergosterol ester hydrolase  yeast specific (ERGSTESTH_SC)
   0.01 ergosterol-ester-yeast-specific + H2O -> 0.01 Ergosterol + H + 0.02 Hexadecanoate-n-C160 + 0.655 Hexadecenoate-n-C161 + 0.01 hexacosanoate-n-C260 + 0.03 octadecanoate-n-C180 + 0.27 octadecenoate-n-C181 + 0.015 tetradecanoate-n-C140  (cytosol)
   Genes: TGL1 [YKL140W] or YEH1 [YLL012W]

49. UDP glucoseergosterol glucosyltransferase (ERGSTGLCT), EC 2.4.1.173
   Ergosterol + UDPglucose -> ergosterol-3-beta-D-glucoside + H + UDP  (cytosol)
   Genes: ATG26 [YLR189C]